Pathway: Base excision repair - Staphylococcus aureus subsp. aureus ST228/16125 (MRSA)
KEGG pathway sauw03410
Organism: Staphylococcus aureus subsp. aureus ST228/16125 (MRSA) (Prokaryotes > Bacteria > Bacilli > Staphylococcus)
Genes are placed on KEGG's reference pathway by orthology. The organism may not use every step.
Class: Genetic Information Processing > Replication and repair

Base excision repair (BER) is the predominant DNA damage repair pathway for the processing of small base lesions, derived from oxidation and alkylation damages. BER is normally defined as DNA repair initiated by lesion-specific DNA glycosylases and completed by either of the two sub-pathways: short-patch BER where only one nucleotide is replaced and long-patch BER where 2-13 nucleotides are replaced. Each sub-pathway of BER relies on the formation of protein complexes that assemble at the site of the DNA lesion and facilitate repair in a coordinated fashion. This process of complex formation appears to provide an increase in specificity and efficiency to the BER pathway, thereby facilitating the maintenance of genome integrity by preventing the accumulation of highly toxic repair intermediates.

Genes
- nth (SAI5S5_1010440): Endonuclease-like protein [K10773; EC 3.2.2.-, 4.2.99.18]
- ung (SAI5S5_1004450): Uracil-DNA glycosylase [K03648; EC 3.2.2.27]
- SAI5S5_1014090: Similar to A/G-specific adenine glycosylase [K03575; EC 3.2.2.31]
- SAI5S5_1017290: Putative=3-methyladenine DNA glycosylase [K03652; EC 3.2.2.21]
- SAI5S5_1012260: Similar to formamidopyrimidine-DNA glycosidase [K10563; EC 3.2.2.23, 4.2.99.18]
- tag (SAI5S5_1012040): DNA-3-methyladenine glycosylase I [K01246; EC 3.2.2.20]
- nfo (SAI5S5_1011260): Probable endonuclease 4 [K01151; EC 3.1.21.2]
- polA (SAI5S5_1012270): DNA polymerase [K02335; EC 2.7.7.7]
- SAI5S5_1011850: Similar to single-strand DNA-specific exonuclease [K07462; EC 3.1.-.-]
- ligA (SAI5S5_1014390): DNA ligase [K01972; EC 6.5.1.2]
